Organism: Saccharomyces cerevisiae
Category: Metabolic

Summary:
The biosynthesis of cardiolipin (CL) begins in the endoplasmic reticulum. Glycerone phosphate interacts with an NADPH resulting in the release of NADP and glycerol 3-phosphate. Glycerol 3-phosphate reacts with glycerol-3-phosphate O-acyltransferase resulting in the release of 1-acyl-sn-glycerol 3-phosphate (lysophosphatidic acid or LysoPA). The resulting compound reacts with an acyl-CoA via lysophosphatidate acyltransferase, resulting in the release of a phosphatidic acid (PA or 1,2-diacyl-sn-glycerol 3-phosphate). Phosphatidic acid is transported to the mitochondrial outer membrane. Once in, it gets transported into the mitochondrial inner membrane. The phosphatidic acid reacts with cytidine triphosphate through a phosphatidate cytidyltransferase resulting in the release of a CDP-diacylglycerol (CDP-DG). The resulting compound reacts with a glycerol 3-phosphate through a CDP-diacylglycerol-glycerol-3-phosphate 3-phosphatidyltransferase resulting in the release of cytidine monophosphate and phosphatidylglycerophosphate (PGP). PGP reacts with phosphatidylglycerophosphatase GEP4 resulting in the release of phosphatidylglycerol (PG). PG reacts with a CDP-DG through a cardiolipin synthase resulting in the release of CL and cytidine monophosphate. Cardiolipin remodelling begins with the removal of an acyl chain to form 1-monolysocardiolipin (1-MLCL) via the lipase Cld1p. This is followed by the enzyme Taz1p transferring an acyl chain from a phospholipid (e.g. phosphatidylcholine) to reform cardiolipin.

Reactions and transport:
1. Hydrogen Ion + Glycerone phosphate + NADPH => NADP + Glycerol 3-phosphate
2. (2E)-Hexadecenoyl-CoA + Glycerol 3-phosphate => Coenzyme A + 1-palmitoylglycerol 3-phosphate; catalysed by Glycerol-3-phosphate O-acyltransferase (GPT2, SCT1)
3. Palmityl-CoA + 1-palmitoylglycerol 3-phosphate => Coenzyme A + PA(14:1(11Z)/18:0); catalysed by oleoyl-CoA: lysophosphatidate acyltransferase (LOA1, ALE1, TGL4, SLC1, TGL5)
4. Transport: PA(14:1(11Z)/18:0) [Endoplasmic Reticulum] => PA(14:1(11Z)/18:0) [Mitochondrial Outer Membrane]; transporter: ERMES COMPLEX (MMM1, MDM12, MDM10, MDM34)
5. Transport: PA(14:1(11Z)/18:0) [Mitochondrial Outer Membrane] => PA(14:1(11Z)/18:0) [Inner Membrane]; transporter: Ups1/Mdm35p heterodimer (UPS1, MDM35)
6. Cytidine triphosphate + Hydrogen Ion + PA(14:1(11Z)/18:0) => CDP-DG(14:1(11Z)/18:0) + Pyrophosphate; catalysed by Phosphatidate cytidylyltransferase (CDS1, TAM41); EC 2.7.7.41
7. CDP-DG(14:1(11Z)/18:0) + Glycerol 3-phosphate => Cytidine monophosphate + Hydrogen Ion + PGP(14:1(11Z)/18:0); catalysed by CDP-diacylglycerol--glycerol-3-phosphate 3-phosphatidyltransferase (PGS1); EC 2.7.8.5
8. Water + PGP(14:1(11Z)/18:0) => PG(14:1(11Z)/18:0) + Phosphate; catalysed by Phosphatidylglycerophosphatase GEP4, mitochondrial (GEP4); EC 3.1.3.27
9. PG(14:1(11Z)/18:0) + CDP-DG(20:0/20:0) => Cytidine monophosphate + Hydrogen Ion + CL(14:1(11Z)/18:0/20:0/20:0); catalysed by Cardiolipin synthase (CMP-forming) (CRD1); EC 2.7.8.41
10. CL(14:1(11Z)/18:0/20:0/20:0) => CL(14:1(11Z)/18:0/20:0/20:0) (the change is not specified)
11. CL(14:1(11Z)/18:0/20:0/20:0) => 1-MLCL(0:0/16:0/16:0/16:0); catalysed by lipase Cldp1 (CENPK1137D_3078)
12. 1-MLCL(0:0/16:0/16:0/16:0) => 2-MLCL(16:0/16:0/16:0/0:0)
13. 2-MLCL(16:0/16:0/16:0/0:0) => 2-MLCL(16:0/16:0/16:0/0:0) (the change is not specified)
14. 2-MLCL(16:0/16:0/16:0/0:0) => CL(14:1(11Z)/18:0/20:0/20:0); catalysed by transacylase Taz1p (CENPK1137D_1833)

Proteins:
Glycerol-3-phosphate O-acyltransferase 2 (GPT2, P36148); Glycerol-3-phosphate O-acyltransferase 1 (SCT1, P32784); acyl-CoA:lyso-phospholipid acyltransferase (ALE1, Q08548); Probable 1-acyl-sn-glycerol-3-phosphate acyltransferase (SLC1, P33333); Lipase 4 (TGL4, P36165); Lysophosphatidic acid:oleoyl-CoA acyltransferase 1 (LOA1, Q06508); Lipase 5 (TGL5, Q12043); CDP-diacylglycerol--glycerol-3-phosphate 3-phosphatidyltransferase (PGS1, P25578); Phosphatidate cytidylyltransferase, mitochondrial (TAM41, P53230); Phosphatidylglycerophosphatase GEP4, mitochondrial (GEP4, P38812); Protein UPS1, mitochondrial (UPS1, Q05776); Mitochondrial distribution and morphology protein 34 (MDM34, P53083); Phosphatidate cytidylyltransferase (CDS1, P38221); Mitochondrial distribution and morphology protein 35 (MDM35, O60200); Maintenance of mitochondrial morphology protein 1 (MMM1, P41800); Mitochondrial distribution and morphology protein 10 (MDM10, P18409); Mitochondrial distribution and morphology protein 12 (MDM12, Q92328); Cardiolipin synthase (CMP-forming) (CRD1, Q07560); lipase Cldp1 (CENPK1137D_3078, N1P9W4); transacylase Taz1p (CENPK1137D_1833, N1NWI7)

Metabolites:
(2E)-Hexadecenoyl-CoA; 1-MLCL(0:0/16:0/16:0/16:0); 1-palmitoylglycerol 3-phosphate; 2-MLCL(16:0/16:0/16:0/0:0); CDP-DG(14:1(11Z)/18:0); CDP-DG(20:0/20:0); CL(14:1(11Z)/18:0/20:0/20:0); Coenzyme A; Cytidine monophosphate; Cytidine triphosphate; Glycerol 3-phosphate; Glycerone phosphate; Hydrogen Ion; NADP; NADPH; PA(14:1(11Z)/18:0); PG(14:1(11Z)/18:0); PGP(14:1(11Z)/18:0); Palmityl-CoA; Phosphate; Pyrophosphate; Water

Pathway: Cardiolipin Biosynthesis CL(14:1(11Z)/18:0/20:0/20:0) (SMP0009404, PW010262)